Pyrimidine catabolism in Clostridium botulinum E3 str Alaska E43
Subsystem of AGORA2 Clostridium botulinum E3 str Alaska E43, a genome-scale metabolic model of Clostridium botulinum E3 str Alaska E43, version 2.01. It holds 21 reactions and 27 genes.

1. ATP:2-deoxy-5-hydroxymethylcytidine-5-diphosphate phosphotransferase (2DOHMC5DPT)
   2-Deoxy-5-hydroxymethylcytidine-5-diphosphate + ATP <-> 2-Deoxy-5-hydroxymethylcytidine-5-triphosphate + ADP  (cytosol)
   Genes: WP_003370585.1

2. dCMP deaminase irreversible (DCMPDAi)
   dCMP + Water + proton -> dUMP + Ammonium  (cytosol)
   Genes: CLH_RS02315

3. 5-Nucleotidase (dUMP) (NTD1), EC 3.1.3.5, 3.1.3.89
   dUMP + Water -> Deoxyuridine + hydrogenphosphate  (cytosol)
   Genes: (CLH_RS12450 or CLH_RS08070 or CLH_RS13220) or CLH_RS13215

4. dCTP aminohydrolase (dUMP-forming) (DCTPAH)
   dCTP + 2 Water -> dUMP + Ammonium + Diphosphate  (cytosol)
   Genes: WP_003369145.1 or WP_012451388.1 or CLH_RS13110

5. NAD dependent dihydoorotic acid dehydrogenase (DHORDnad)
   (S)-dihydroorotate + Nicotinamide adenine dinucleotide -> proton + Nicotinamide adenine dinucleotide - reduced + Orotate  (cytosol)
   Genes: 508767.5.2262_11.peg or 508767.5.2263_10.peg

6. Dihydropyrimidinase (5, 6-Dihydrouracil) (DHPM1), EC 3.5.2.2
   5,6-dihydrouracil + Water -> N-carbamoyl-beta-alaninate + proton  (cytosol)
   Genes: WP_012451779.1 or CLH_RS12315

7. Dihydrouracil Dehydrogenase (NADP) (DURAD), EC 1.3.1.2
   5,6-dihydrouracil + Nicotinamide adenine dinucleotide phosphate <-> proton + Nicotinamide adenine dinucleotide phosphate - reduced + uracil  (cytosol)
   Genes: CLH_RS09945

8. Pyrimidine-Nucleoside Phosphorylase (Uracil) (PYNP2r), EC 2.4.2.2, 2.4.2.3
   hydrogenphosphate + Uridine <-> alpha-D-Ribose 1-phosphate + uracil  (cytosol)
   Genes: (WP_012451626.1 or CLH_RS03380) or (CLH_RS15625 or CLH_RS07240 or WP_003373529.1 or WP_012449873.1)

9. pyrimidine nucleoside phosphorylase cytosine (PYNP1r), EC 2.4.2.2
   cytosine + alpha-D-Ribose 1-phosphate <-> Cytidine + hydrogenphosphate  (cytosol)
   Genes: WP_012451626.1 or CLH_RS03380

10. Cytidine Deaminase (CYTD), EC 3.5.4.5
   Cytidine + Water + proton -> Ammonium + Uridine  (cytosol)
   Genes: (WP_003369145.1 or WP_012451388.1 or CLH_RS13110) or CLH_RS10465

11. DUTP Diphosphatase (DUTPDP), EC 3.6.1.-, 3.6.1.23, 3.6.1.9
   dUTP + Water -> dUMP + proton + Diphosphate  (cytosol)
   Genes: (WP_003370473.1 or CLH_RS03495) or (WP_012450065.1 or CLH_RS11330)

12. 5-Nucleotidase (dCMP) (NTD3), EC 3.1.3.5, 3.1.3.89
   dCMP + Water -> Deoxycytidine + hydrogenphosphate  (cytosol)
   Genes: CLH_RS08070 or CLH_RS13220 or CLH_RS12450

13. Deoxycytidine Deaminase (DCYTD), EC 3.5.4.5
   Deoxycytidine + Water + proton -> Deoxyuridine + Ammonium  (cytosol)
   Genes: (CLH_RS13110 or WP_003369145.1 or WP_012451388.1) or CLH_RS10465

14. 5-Nucleotidase (CMP) (NTD4), EC 3.1.3.5, 3.1.3.91
   CMP + Water -> Cytidine + hydrogenphosphate  (cytosol)
   Genes: CLH_RS08070 or CLH_RS13220 or CLH_RS12450

15. 5-Nucleotidase (dTMP) (NTD5), EC 3.1.3.35, 3.1.3.5, 3.1.3.89
   dTMP + Water -> hydrogenphosphate + Thymidine  (cytosol)
   Genes: CLH_RS13220 or CLH_RS08070 or CLH_RS12450

16. P1,P4-Bis(5-nucleosyl)-tetraphosphate nucleotidohydrolase (UP4GH), EC 3.6.1.17
   Water + P1,P4-Bis(5-uridyl) tetraphosphate; UppppU <-> 2 proton + UMP + UTP  (cytosol)
   Genes: CLH_RS04165

17. 5-Nucleotidase (UMP) (NTD2), EC 3.1.3.5
   Water + UMP -> hydrogenphosphate + Uridine  (cytosol)
   Genes: CLH_RS12450 or CLH_RS08070 or CLH_RS13220

18. 5, 6-Dihydrouracil:NAD+ Oxidoreductase (r0236), EC 1.3.1.1
   5,6-dihydrouracil + Nicotinamide adenine dinucleotide -> proton + Nicotinamide adenine dinucleotide - reduced + uracil  (cytosol)
   Genes: WP_012450234.1

19. Dihydropyrimidinase (Dihydrothymine) (DHPM2), EC 3.5.2.2
   5,6-dihydrothymine + Water -> 3-Ureidoisobutyrate + proton  (cytosol)
   Genes: WP_012451779.1 or CLH_RS12315

20. Dihydrothymin Dehydrogenase (NADP) (DURAD2), EC 1.3.1.2
   5,6-dihydrothymine + Nicotinamide adenine dinucleotide phosphate <-> proton + Nicotinamide adenine dinucleotide phosphate - reduced + Thymine  (cytosol)
   Genes: CLH_RS09945

21. 5, 6-Dihydrothymine:NAD+ Oxidoreductase (r0330), EC 1.3.1.1
   proton + Nicotinamide adenine dinucleotide - reduced + Thymine -> 5,6-dihydrothymine + Nicotinamide adenine dinucleotide  (cytosol)
   Genes: WP_012450234.1